Nicotinate and nicotinamide metabolism in Corynebacterium ulcerans
Subsystem of 65058.66 (emmamglass/PATHGENN), a genome-scale metabolic model of Corynebacterium ulcerans. It holds 15 reactions and 15 genes.
The model file names no subsystems; reactions are grouped by the subsystem or pathway that their identifiers have in BiGG, VMH, KEGG or MetaCyc, so a group may be only a fragment of its pathway.
Gene identifiers with a prefix, such as cun:Cul210932_0623, appear to be sequence matches in KEGG and can belong to other species.

reaction | equation | compartment | EC | gene rule | PMID
NAD diphosphatase | H2O + NAD → AMP + 2 H+ + Nicotinamide ribonucleotide | cytosol | 3.6.1.22, 3.6.1.9 | cun:Cul210932_0623 or mpa:MAP_3299c | -
Atp:Nicotinamide-Nucleotide Adenylyltransferase, Nucleus | ATP + Nicotinamide ribonucleotide ⇌ NAD + PPi | cytosol | 2.7.7.1, 2.7.7.18 | cul:CULC22_01736 or mul:MUL_3692 | -
Nicotinamide-D-ribonucleotide amidohydrolase | H2O + Nicotinamide ribonucleotide ⇌ NH3 + Nicotinate ribonucleotide | cytosol | 3.5.1.42 | cun:Cul210932_1436 | -
Atp:Nicotinamide-Nucleotide Adenylyltransferase, Nucleus | Nicotinate ribonucleotide + ATP → Deamido-NAD + PPi | cytosol | 2.7.7.1, 2.7.7.18 | cul:CULC22_01736 or mul:MUL_3692 | -
Deamino-NAD+ nucleotidohydrolase | H2O + Deamido-NAD ⇌ AMP + 2 H+ + Nicotinate ribonucleotide | cytosol | 3.6.1.22, 3.6.1.9 | cun:Cul210932_0623 or mpa:MAP_3299c | -
Nicotinate Phosphoribosyltransferase | PPi + Nicotinate ribonucleotide ⇌ PRPP + Niacin | cytosol | 2.4.2.11 | aaxa:NCTC10138_01451 or cuc:CULC809_01734 | -
Nicotinate D-ribonucleoside:orthophosphate ribosyltransferase | Nicotinate D-ribonucleoside + Phosphate ⇌ Niacin + H+ + Ribose 1-phosphate | cytosol | 2.4.2.1 | cul:CULC22_00209 | -
Nicotinamidase | H2O + Nicotinamide ⇌ NH3 + Niacin | cytosol | 3.5.1.19, 3.5.1.4 | cul:CULC22_01813 | -
N-Ribosylnicotinamide:orthophosphate ribosyltransferase | N-Ribosylnicotinamide + Phosphate ⇌ Nicotinamide + H+ + Ribose 1-phosphate | cytosol | 2.4.2.1 | cul:CULC22_00209 | -
Nicotinate D-ribonucleotide phosphohydrolase | H2O + Nicotinate ribonucleotide → Phosphate + Nicotinate D-ribonucleoside | cytosol | 3.1.3.5 | bln:Blon_2163 | -
Nad(+) Synthetase | ATP + NH3 + Deamido-NAD → NAD + PPi + AMP + 2 H+ | cytosol | 6.3.1.5, 6.3.5.1 | cun:Cul210932_1859 | -
Nicotinamide ribonucleotide phosphohydrolase | H2O + Nicotinamide ribonucleotide ⇌ Phosphate + N-Ribosylnicotinamide | cytosol | 3.1.3.5 | bln:Blon_2163 | -
N-ribosylnicotinamide ribohydrolase | H2O + N-Ribosylnicotinamide → beta-D-Ribofuranose + H+ + Nicotinamide | cytosol | 3.2.2.-, 3.2.2.1 | cuc:CULC809_01366 or cun:Cul210932_1973 | -
Rxnbwi-19.X | ATP + NAD ⇌ NADP + ADP + H+ | cytosol | 2.7.1.23 | cul:CULC22_01035 | -
Quinolinate Synthase | Iminoaspartate + Glycerone-phosphate → Quinolinate + 2 H2O + Phosphate + H+ | cytosol | 2.5.1.72 | saga:M5M_19155 | -